469618.10 (emmamglass/PATHGENN): Inositol phosphate metabolism
Organism: Fusobacterium varium ATCC 27725
3 reactions and 3 genes.
The model file names no subsystems; reactions are grouped by the subsystem or pathway that their identifiers have in BiGG, VMH, KEGG or MetaCyc, so a group may be only a fragment of its pathway.
Gene identifiers with a prefix, such as dku:Desku_1639, appear to be sequence matches in KEGG and can belong to other species.

1. Scyllo-Inositol:Nad+ Oxidoreductase, EC 1.1.1.-, 1.1.1.370
   scyllo-Inositol + NAD <=> 2-Inosose + NADH + H+  (cytosol)
   Genes: dku:Desku_1639

2. scyllo-inositol:NADP+ oxidoreductase, EC 1.1.1.-, 1.1.1.371
   NADP + scyllo-Inositol <=> NADPH + H+ + 2-Inosose  (cytosol)
   Genes: fva:FV113G1_14430

3. D-Chiro-Inositol:Nad+ Oxidoreductase, EC 1.1.1.18, 1.1.1.369
   (+)-chiro-inositol + NAD <=> (2R,3R,4S,5S,6R)-2,3,4,5,6-pentahydroxycyclohexanone + NADH + H+  (cytosol)
   Genes: mas:Mahau_2741